One subsystem of Model Exported from COBRA Toolbox (VorholtLab/PhyllosphereDynamics), a genome-scale metabolic model of an organism or community that the file does not name: 9 reactions and 3 genes.

- 2-Demethylmenaquinol 8 + S-Adenosyl-L-methionine -> S-Adenosyl-L-homocysteine + H+ + Menaquinol 8 in the cytosol. S-adenosylmethione:2-demthylmenaquinole methyltransferase (menaquinone 8) (EC 2.1.1.163), encoded by WP_062427130.1 or WP_062440511.1.
- Chorismate <-> Isochorismate in the cytosol. Isochorismate synthase (EC 5.4.4.2), no gene assigned.
- Isochorismate + Succinic semialdehyde -> Pyruvate + 2-Succinyl-6-hydroxy-2,4-cyclohexadiene-1-carboxylate in the cytosol. SHCHCS, no gene assigned.
- 2-Succinyl-6-hydroxy-2,4-cyclohexadiene-1-carboxylate -> H_2O + O-Succinylbenzoate in the cytosol. O-succinylbenzoate-CoA synthase (EC 4.2.1.113), no gene assigned.
- ATP + CoA + O-Succinylbenzoate -> AMP + Diphosphate + O-Succinylbenzoyl-CoA in the cytosol. O-succinylbenzoate-CoA ligase (EC 6.2.1.26), no gene assigned.
- O-Succinylbenzoyl-CoA -> CoA + 1,4-Dihydroxy-2-naphthoate in the cytosol. Naphthoate synthase (EC 4.1.3.36), no gene assigned.
- 1,4-Dihydroxy-2-naphthoate + All-trans-Octaprenyl diphosphate -> 2-Demethylmenaquinone 8 + CO_2 + H+ + Diphosphate in the cytosol. 1,4-dihydroxy-2-naphthoate octaprenyltransferase, no gene assigned.
- 2-Demethylmenaquinone 8 + S-Adenosyl-L-methionine -> S-Adenosyl-L-homocysteine + H+ + Menaquinone 8 in the cytosol. S-adenosylmethione:2-demethylmenaquinone methyltransferase, encoded by WP_062427130.1 or WP_062441792.1.
- 2-succinyl-5-enolpyruvyl-6-hydroxy-3-cyclohexene-1-carboxylate -> Pyruvate + 2-Succinyl-6-hydroxy-2,4-cyclohexadiene-1-carboxylate in the cytosol. 2-succinyl-6-hydroxy-2,4-cyclohexadiene 1-carboxylate synthase (EC 4.2.99.20), no gene assigned.

Genes: WP_062427130.1, WP_062440511.1, WP_062441792.1

Subsystem: Ubiquinone and other terpenoid-quinone biosynthesis